Ubiquinone and other terpenoid-quinone biosynthesis in Escherichia coli O26 H11 str 11368
Subsystem of AGORA2 Escherichia coli O26 H11 str 11368, a genome-scale metabolic model of Escherichia coli O26 H11 str 11368, version 2.01. It holds 28 reactions and 17 genes.

1. oxidoreductase, EC 1.14.13.-
   2-Octaprenyl-3-methyl-6-methoxy-1,4-benzoquinone + NADPH + O2 → H2O + NADP+ + 2-Octaprenyl-3-methyl-5-hydroxy-6-methoxy-1,4-benzoquinone  (cytosol)
   Genes: 573235.3.748_16.peg

2. 3-demethylubiquinone-9 3-o-methyltransferase, EC 2.1.1.64
   S-Adenosyl-L-methionine + 2-Octaprenyl-3-methyl-5-hydroxy-6-methoxy-1,4-benzoquinone ⇌ S-Adenosyl-L-homocysteine + Ubiquinone-8  (cytosol)
   Genes: 573235.3.3291_11.peg or 573235.3.3291_11.peg

3. S-adenosylmethione,2-demthylmenaquinone methyltransferase (menaquinone 7)
   S-Adenosyl-L-homocysteine + Menaquinol 7 + NADP+ → 2-Demethylmenaquinone 7 + S-Adenosyl-L-methionine + NADPH  (cytosol)

4. 1,4-dihydroxy-2-naphthoate polyprenyltransferase, EC 2.5.1.74
   2-Demethylmenaquinone 7 + CO2 + NADH + Diphosphate → 1,4-Dihydroxy-2-naphthoate + all-trans-Heptaprenyl diphosphate + NAD+  (cytosol)

5. 1,4-dihydroxy-2-naphthoate octaprenyltransferase
   1,4-Dihydroxy-2-naphthoate + all-trans-Octaprenyl diphosphate → 2-Demethylmenaquinone 8 + CO2 + H+ + Diphosphate  (cytosol)
   Genes: 573235.3.4783.peg

6. S-adenosylmethione:2-demthylmenaquinone methyltransferase (menaquinone 8)
   2-Demethylmenaquinone 8 + S-Adenosyl-L-methionine ⇌ S-Adenosyl-L-homocysteine + H+ + Menaquinone 8  (cytosol)
   Genes: 573235.3.4894.peg

7. 1,4-dihydroxy-2-naphthoate octaprenyltransferase, EC 2.5.1.74
   1,4-Dihydroxy-2-naphthoate + H+ + all-trans-Octaprenyl diphosphate → 2-Demethylmenaquinol 8 + CO2 + Diphosphate  (cytosol)

8. S-adenosylmethione:2-demthylmenaquinole methyltransferase (menaquinone 8), EC 2.1.1.163
   2-Demethylmenaquinol 8 + S-Adenosyl-L-methionine → S-Adenosyl-L-homocysteine + H+ + Menaquinol 8  (cytosol)

9. 3-Dimethylubiquinonol 3-methyltransferase, EC 2.1.1.64
   2-Octaprenyl-3-methyl-5-hydroxy-6-methoxy-1,4-benzoquinol + S-Adenosyl-L-methionine → S-Adenosyl-L-homocysteine + H+ + Ubiquinol-8  (cytosol)

10. 2-octaprenyl-6-hydroxyphenol methylase, EC 2.1.1.222, 2.1.1.64
   2-Octaprenyl-6-hydroxyphenol + S-Adenosyl-L-methionine → 2-Octaprenyl-6-methoxyphenol + S-Adenosyl-L-homocysteine + H+  (cytosol)
   Genes: 573235.3.3291_11.peg or 573235.3.3291_11.peg

11. 2-octaprenyl-6-methoxyphenol hydroxylase, EC 1.14.13.-
   2-Octaprenyl-6-methoxyphenol + O2 → 2-Octaprenyl-6-methoxy-1,4-benzoquinone + H2O  (cytosol)
   Genes: 573235.3.4083.peg

12. 2-octaprenyl-6-methoxyphenol hydroxylase (anaerobic), EC 1.14.13.-
   2-Octaprenyl-6-methoxyphenol + 2 ATP + 3 H2O + NAD+ → 2-Octaprenyl-6-methoxy-1,4-benzoquinol + 2 ADP + 3 H+ + NADH + 2 phosphate  (cytosol)

13. 2-Octaprenyl-6-methoxy-benzoquinol methylase, EC 2.1.1.201
   2-Octaprenyl-6-methoxy-1,4-benzoquinol + S-Adenosyl-L-methionine → 2-Octaprenyl-3-methyl-6-methoxy- 1,4-benzoquinol + S-Adenosyl-L-homocysteine + H+  (cytosol)

14. 2-Octaprenyl-3-methyl-6-methoxy-1,4-benzoquinol hydroxylase (anaerobic), EC 1.14.13.-
   2-Octaprenyl-3-methyl-6-methoxy- 1,4-benzoquinol + 2 ATP + 3 H2O + NAD+ → 2-Octaprenyl-3-methyl-5-hydroxy-6-methoxy-1,4-benzoquinol + 2 ADP + 3 H+ + NADH + 2 phosphate  (cytosol)

15. Chorismate pyruvate lyase, EC 4.1.3.40
   chorismate → 4-hydroxybenzoate + Pyruvate  (cytosol)
   Genes: 573235.3.5318_1.peg

16. Hydroxybenzoate octaprenyltransferase, EC 2.5.1.39
   4-hydroxybenzoate + all-trans-Octaprenyl diphosphate → 3-Octaprenyl-4-hydroxybenzoate + Diphosphate  (cytosol)
   Genes: 573235.3.5319_4.peg

17. Octaprenyl-hydroxybenzoate decarboxylase, EC 4.1.1.-
   3-Octaprenyl-4-hydroxybenzoate + H+ → 2-Octaprenylphenol + CO2  (cytosol)
   Genes: 573235.3.4886_6.peg

18. R04987, EC 1.14.13.-
   2-Octaprenylphenol + H+ + NADPH + O2 → 2-Octaprenyl-6-hydroxyphenol + H2O + NADP+  (cytosol)
   Genes: 573235.3.4082.peg

19. 2-Octaprenylphenol hydroxylase (anaerobic)
   2-Octaprenylphenol + 2 ATP + 3 H2O + NAD+ → 2-Octaprenyl-6-hydroxyphenol + 2 ADP + 3 H+ + NADH + 2 phosphate  (cytosol)

20. 2 succinyl 6 hydroxy 2 4 cyclohexadiene 1 carboxylate synthase, EC 4.2.99.20, 2.2.1.9
   2-Oxoglutarate + H+ + Isochorismate ⇌ 2-Succinyl-6-hydroxy-2,4-cyclohexadiene-1-carboxylate + CO2 + Pyruvate  (cytosol)

21. O-succinylbenzoate-CoA synthase, EC 4.2.1.-
   2-Succinyl-6-hydroxy-2,4-cyclohexadiene-1-carboxylate → H2O + o-Succinylbenzoate  (cytosol)
   Genes: 573235.3.3319.peg

22. o-succinylbenzoate-CoA ligase, EC 6.2.1.26
   ATP + CoA + o-Succinylbenzoate → AMP + Diphosphate + O-Succinylbenzoyl-CoA  (cytosol)
   Genes: 573235.3.3318.peg

23. 1,4-dihydroxy-2-naphthoyl-CoA synthase
   H+ + O-Succinylbenzoyl-CoA → 1,4-Dihydroxy-2-naphthoyl-CoA + H2O  (cytosol)
   Genes: ECO26_RS16965

24. 1,4-dihydroxy-2-naphthoyl-CoA hydrolase
   1,4-Dihydroxy-2-naphthoyl-CoA + H2O → CoA + 1,4-Dihydroxy-2-naphthoate + H+  (cytosol)
   Genes: 573235.3.2453.peg

25. naphthoate synthase, EC 4.1.3.36
   O-Succinylbenzoyl-CoA → CoA + 1,4-Dihydroxy-2-naphthoate  (cytosol)
   Genes: 573235.3.3320.peg

26. isochorismate synthase, EC 5.4.99.6
   chorismate ⇌ Isochorismate  (cytosol)
   Genes: 573235.3.3323.peg

27. 2-succinyl-5-enolpyruvyl-6-hydroxy-3-cyclohexene-1-carboxylic-acid synthase, EC 2.2.1.9
   2-Oxoglutarate + H+ + Isochorismate → 2-Succinyl-5-enolpyruvyl-6-hydroxy-3-cyclohexene-1-carboxylate + CO2  (cytosol)
   Genes: 573235.3.3322.peg

28. 2-succinyl-6-hydroxy-2,4-cyclohexadiene-1-carboxylate synthase, EC 4.2.99.20
   2-Succinyl-5-enolpyruvyl-6-hydroxy-3-cyclohexene-1-carboxylate → 2-Succinyl-6-hydroxy-2,4-cyclohexadiene-1-carboxylate + Pyruvate  (cytosol)
   Genes: 573235.3.3321.peg